Thiamine metabolism in Streptococcus pneumoniae SP14 BS292
Subsystem of AGORA2 Streptococcus pneumoniae SP14 BS292, a genome-scale metabolic model of Streptococcus pneumoniae SP14 BS292, version 2.01. It holds 9 reactions and 12 genes.

1. tRNA uracil 4-sulfurtransferase
   Adenylyl-[ThiS protein] + S-sulfanylcysteine-[IscS protein] + NADPH <-> AMP + HS-[IscS protein] + NADP+ + Thiocarboxy-[ThiS protein]  (cytosol)
   Genes: 497962.4.1990_15.peg

2. thiazole phosphate synthesis
   ATP + L-cysteine + 1-deoxy-D-xylulose 5-phosphate + L-tyrosine -> 4-Hydroxy-benzyl alcohol + 4-Methyl-5-(2-phosphoethyl)-thiazole + L-alanine + AMP + CO2 + H2O + H+ + Diphosphate  (cytosol)
   Genes: unknown genes and CGSSP14BS292_RS22655

3. thiamine-phosphate diphosphorylase, EC 2.5.1.3
   2-Methyl-4-amino-5-hydroxymethylpyrimidine diphosphate + 4-Methyl-5-(2-phosphoethyl)-thiazole + H+ -> Diphosphate + Thiamin monophosphate  (cytosol)
   Genes: CGSSP14BS292_RS15460 or CGSSP14BS292_RS15425

4. Thiamine-phosphate diphosphorylase
   2-Methyl-4-amino-5-hydroxymethylpyrimidine diphosphate + 4-Methyl-5-[2-(phosphonooxy)ethyl]-1,3-thiazole-2-carboxylate + 2 H+ <-> CO2 + Diphosphate + Thiamin monophosphate  (cytosol)
   Genes: 497962.4.590_5.peg or 497962.4.597_5.peg

5. Thiamin Pyrophosphokinase (Ec 2.7.6.2)
   ATP + Thiamin -> AMP + H+ + Thiamine diphosphate  (cytosol)
   Genes: CGSSP14BS292_RS20605

6. thiaminase, EC 3.5.99.2
   H2O + Thiamin -> 4-Amino-5-hydroxymethyl-2-methylpyrimidine + 4-Methyl-5-(2-hydroxyethyl)-thiazole + H+  (cytosol)
   Genes: CGSSP14BS292_RS15445

7. hydroxymethylpyrimidine kinase (ATP), EC 2.7.1.49
   4-Amino-5-hydroxymethyl-2-methylpyrimidine + ATP -> 4-Amino-2-methyl-5-phosphomethylpyrimidine + ADP + H+  (cytosol)
   Genes: CGSSP14BS292_RS15465

8. phosphomethylpyrimidine kinase, EC 2.7.4.7
   4-Amino-2-methyl-5-phosphomethylpyrimidine + ATP -> 2-Methyl-4-amino-5-hydroxymethylpyrimidine diphosphate + ADP  (cytosol)
   Genes: 497962.4.598_18.peg

9. hydroxyethylthiazole kinase, EC 2.7.1.50
   4-Methyl-5-(2-hydroxyethyl)-thiazole + ATP -> 4-Methyl-5-(2-phosphoethyl)-thiazole + ADP + H+  (cytosol)
   Genes: CGSSP14BS292_RS15420 or CGSSP14BS292_RS15455